Terpenoid backbone biosynthesis - Aeromonas sp. ASNIH3
KEGG pathway aea00900
Organism: Aeromonas sp. ASNIH3 (Prokaryotes > Bacteria > other Gammaproteobacteria > Aeromonas)
Genes are placed on KEGG's reference pathway by orthology. The organism may not use every step.
Class: Metabolism > Metabolism of terpenoids and polyketides

C5 isoprenoid biosynthesis, non-mevalonate pathway (module M00096, partly present):
Step 1: D-Glyceraldehyde 3-phosphate + Pyruvate <=> 1-Deoxy-D-xylulose 5-phosphate. Pyruvate + D-Glyceraldehyde 3-phosphate <=> 1-Deoxy-D-xylulose 5-phosphate + CO2 (R05636, EC 2.2.1.7). Catalysed by 1-deoxy-D-xylulose-5-phosphate synthase: C2U39_05255.
Step 2: 1-Deoxy-D-xylulose 5-phosphate => 2-C-Methyl-D-erythritol 4-phosphate. 2-C-Methyl-D-erythritol 4-phosphate + NADP+ <=> 1-Deoxy-D-xylulose 5-phosphate + NADPH + H+ (R05688, EC 1.1.1.267). Catalysed by 1-deoxy-D-xylulose-5-phosphate reductoisomerase: C2U39_16555.
Step 3: 2-C-Methyl-D-erythritol 4-phosphate => 4-(Cytidine 5'-diphospho)-2-C-methyl-D-erythritol. 2-C-Methyl-D-erythritol 4-phosphate + CTP <=> 4-(Cytidine 5'-diphospho)-2-C-methyl-D-erythritol + Diphosphate (R05633, EC 2.7.7.60). Catalysed by 2-C-methyl-D-erythritol 4-phosphate cytidylyltransferase: C2U39_03735.
Step 4: 4-(Cytidine 5'-diphospho)-2-C-methyl-D-erythritol => 2-Phospho-4-(cytidine 5'-diphospho)-2-C-methyl-D-erythritol. 4-(Cytidine 5'-diphospho)-2-C-methyl-D-erythritol + ATP <=> 2-Phospho-4-(cytidine 5'-diphospho)-2-C-methyl-D-erythritol + ADP (R05634, EC 2.7.1.148). Catalysed by 4-diphosphocytidyl-2-C-methyl-D-erythritol kinase: C2U39_06170.
Step 5: 2-Phospho-4-(cytidine 5'-diphospho)-2-C-methyl-D-erythritol => 2-C-Methyl-D-erythritol 2,4-cyclodiphosphate. 2-Phospho-4-(cytidine 5'-diphospho)-2-C-methyl-D-erythritol <=> 2-C-Methyl-D-erythritol 2,4-cyclodiphosphate + CMP (R05637, EC 4.6.1.12). Catalysed by 2-C-methyl-D-erythritol 2,4-cyclodiphosphate synthase: C2U39_03740.
Step 6: 2-C-Methyl-D-erythritol 2,4-cyclodiphosphate => 1-Hydroxy-2-methyl-2-butenyl 4-diphosphate. 2-C-Methyl-D-erythritol 2,4-cyclodiphosphate + 2 Reduced ferredoxin <=> 1-Hydroxy-2-methyl-2-butenyl 4-diphosphate + H2O + 2 Oxidized ferredoxin (R08689, EC 1.17.7.1). Catalysed by (E)-4-hydroxy-3-methylbut-2-enyl-diphosphate synthase: C2U39_12635. Alternatively: 1-Hydroxy-2-methyl-2-butenyl 4-diphosphate + H2O + Oxidized flavodoxin <=> 2-C-Methyl-D-erythritol 2,4-cyclodiphosphate + Reduced flavodoxin (R10859, EC 1.17.7.3). Catalysed by (E)-4-hydroxy-3-methylbut-2-enyl-diphosphate synthase: C2U39_12635.
Step 7: 1-Hydroxy-2-methyl-2-butenyl 4-diphosphate => Isopentenyl diphosphate. 1-Hydroxy-2-methyl-2-butenyl 4-diphosphate + 2 Reduced ferredoxin + 2 H+ <=> Isopentenyl diphosphate + 2 Oxidized ferredoxin + H2O (R05884, EC 1.17.7.4). Catalysed by 4-hydroxy-3-methylbut-2-en-1-yl diphosphate reductase: C2U39_19150.
Step 8: Isopentenyl diphosphate <=> Dimethylallyl diphosphate. Reaction R01123. No gene is listed for this step.

C10-C20 isoprenoid biosynthesis, bacteria (module M00364, partly present):
Step 1: Dimethylallyl diphosphate + Isopentenyl diphosphate => Geranyl diphosphate. Dimethylallyl diphosphate + Isopentenyl diphosphate <=> Diphosphate + Geranyl diphosphate (R01658, EC 2.5.1.1). Catalysed by farnesyl diphosphate synthase: C2U39_05260.
Step 2: Geranyl diphosphate + Isopentenyl diphosphate => trans,trans-Farnesyl diphosphate. Geranyl diphosphate + Isopentenyl diphosphate <=> Diphosphate + trans,trans-Farnesyl diphosphate (R02003, EC 2.5.1.10). Catalysed by farnesyl diphosphate synthase: C2U39_05260.
Step 3: trans,trans-Farnesyl diphosphate + Isopentenyl diphosphate => Geranylgeranyl diphosphate. Reaction R02061. No gene is listed for this step.

Further reactions:
* Acetyl-CoA <=> Acetoacetyl-CoA. 2 Acetyl-CoA <=> CoA + Acetoacetyl-CoA (R00238, EC 2.3.1.9). Catalysed by acetyl-CoA C-acetyltransferase: C2U39_10430.
* trans-Anhydromevalonate 5-phosphate => Isopentenyl phosphate. trans-Anhydromevalonate 5-phosphate <=> Isopentenyl phosphate + CO2 (R12895, EC 4.1.1.126). Catalysed by flavin prenyltransferase: C2U39_04015.
* 1-Hydroxy-2-methyl-2-butenyl 4-diphosphate => Dimethylallyl diphosphate. Dimethylallyl diphosphate + 2 Oxidized ferredoxin + H2O <=> 1-Hydroxy-2-methyl-2-butenyl 4-diphosphate + 2 Reduced ferredoxin + 2 H+ (R08210, EC 1.17.7.4). Catalysed by 4-hydroxy-3-methylbut-2-en-1-yl diphosphate reductase: C2U39_19150.
* trans,trans-Farnesyl diphosphate => di-trans,poly-cis-Undecaprenyl diphosphate. trans,trans-Farnesyl diphosphate + 8 Isopentenyl diphosphate <=> di-trans,poly-cis-Undecaprenyl diphosphate + 8 Diphosphate (R06447, EC 2.5.1.31). Catalysed by undecaprenyl diphosphate synthase: uppS (C2U39_16565).
* trans,trans-Farnesyl diphosphate => all-trans-Octaprenyl diphosphate. trans,trans-Farnesyl diphosphate + 5 Isopentenyl diphosphate <=> all-trans-Octaprenyl diphosphate + 5 Diphosphate (R09248, EC 2.5.1.90). Catalysed by octaprenyl-diphosphate synthase: C2U39_17820.
